Path2Models BMID000000142792: Fatty acid biosynthesis
Organism: Chlamydia trachomatis L1/224
43 reactions and 11 genes.
The model assigns no subsystems; reactions are grouped by the KEGG pathway of their KEGG reaction, so a group may be only a fragment of its pathway. Arrows are two-way because the pipeline did not curate directions.

1. R07765 (MNXR1839_i), EC 1.3.1.93
   H(+) + NADH(2-) + (2E)-Octadecenoyl-[acp] <=> Octadecanoyl-[acyl-carrier protein] + NAD(+)  (intracellular)
   Genes: L1224_00105
   KEGG R07765

2. Hexadecanoyl-[acyl-carrier protein]:malonyl-CoA C-acyltransferase(decarboxylating, oxoacyl- and enoyl-reducing) (MNXR1835_i), EC 1.3.1.9, 2.3.1.86
   H(+) + NADH(2-) + trans-Hexadec-2-enoyl-[acp] <=> NAD(+) + palmitoyl-[acyl-carrier protein]  (intracellular)
   Genes: L1224_00105
   KEGG R04969

3. R07762 (MNXR36453_i), EC 2.3.1.179, 2.3.1.199, 2.3.1.41
   CO(2) + 3-Oxostearoyl-[acp] + holo-[acyl-carrier protein] <=> carboxyacetyl-[acyl-carrier protein] + palmitoyl-[acyl-carrier protein]  (intracellular)
   Genes: L1224_00819
   KEGG R07762

4. Hexadecanoyl-[acyl-carrier protein:malonyl-CoA C-acyltransferase(decarboxylating, oxoacyl- and enoyl-reducing and thioester-hydrolysing) (MNXR1836_i), EC 1.3.1.10, 2.3.1.85
   H(+) + trans-Hexadec-2-enoyl-[acp] + NADPH <=> NADP(+) + palmitoyl-[acyl-carrier protein]  (intracellular)
   Genes: L1224_00105
   KEGG R04970

5. R07763 (MNXR192_i), EC 1.1.1.100
   H(+) + 3-Oxostearoyl-[acp] + NADPH <=> 3-Hydroxyoctadecanoyl-[acp] + NADP(+)  (intracellular)
   Genes: L1224_00242
   KEGG R07763

6. R07764 (MNXR148_i), EC 4.2.1.134
   H2O + (2E)-Octadecenoyl-[acp] <=> 3-Hydroxyoctadecanoyl-[acp]  (intracellular)
   Genes: L1224_00559
   KEGG R07764

7. (3R)-3-Hydroxypalmitoyl-[acyl-carrier-protein]:NADP+ oxidoreductase (MNXR190_i), EC 1.1.1.100, 2.3.1.85, 2.3.1.86
   H(+) + 3-oxopalmitoyl-[acyl-carrier protein] + NADPH <=> (3R)-3-Hydroxypalmitoyl-[acyl-carrier protein] + NADP(+)  (intracellular)
   Genes: L1224_00242
   KEGG R04543

8. (3R)-3-Hydroxypalmitoyl-[acyl-carrier-protein] hydro-lyase (MNXR146_i), EC 2.3.1.85, 2.3.1.86, 4.2.1.59, 4.2.1.61
   H2O + trans-Hexadec-2-enoyl-[acp] <=> (3R)-3-Hydroxypalmitoyl-[acyl-carrier protein]  (intracellular)
   Genes: L1224_00559
   KEGG R04544

9. (3R)-3-Hydroxytetradecanoyl-[acyl-carrier-protein]:NADP+ oxidoreductase (MNXR188_i), EC 1.1.1.100, 2.3.1.85, 2.3.1.86
   H(+) + 3-Oxotetradecanoyl-[acp] + NADPH <=> (3R)-3-Hydroxytetradecanoyl-[acyl-carrier protein] + NADP(+)  (intracellular)
   Genes: L1224_00242
   KEGG R04566

10. (3R)-3-Hydroxypalmitoyl-[acyl-carrier-protein] hydro-lyase (MNXR144_i), EC 2.3.1.85, 2.3.1.86, 4.2.1.59, 4.2.1.61
   H2O + trans-Tetradec-2-enoyl-[acp] <=> (3R)-3-Hydroxytetradecanoyl-[acyl-carrier protein]  (intracellular)
   Genes: L1224_00559
   KEGG R04568

11. (3R)-3-Hydroxydodecanoyl-[acyl-carrier-protein]:NADP+ oxidoreductase (MNXR186_i), EC 1.1.1.100, 2.3.1.85, 2.3.1.86
   H(+) + 3-Oxododecanoyl-[acp] + NADPH <=> (R)-3-Hydroxydodecanoyl-[acp] + NADP(+)  (intracellular)
   Genes: L1224_00242
   KEGG R04964

12. (3R)-3-Hydroxybutanoyl-[acyl-carrier-protein] hydro-lyase (MNXR142_i), EC 2.3.1.85, 2.3.1.86, 4.2.1.58, 4.2.1.59, 4.2.1.60, 4.2.1.61
   H2O + trans-Dodec-2-enoyl-[acp] <=> (R)-3-Hydroxydodecanoyl-[acp]  (intracellular)
   Genes: L1224_00559
   KEGG R04965

13. (3R)-3-Hydroxydecanoyl-[acyl-carrier-protein]:NADP+ oxidoreductase (MNXR185_i), EC 1.1.1.100, 2.3.1.85, 2.3.1.86
   H(+) + 3-Oxodecanoyl-[acp] + NADPH <=> (3R)-3-Hydroxydecanoyl-[acyl-carrier protein] + NADP(+)  (intracellular)
   Genes: L1224_00242
   KEGG R04534

14. (3R)-3-Hydroxybutanoyl-[acyl-carrier-protein] hydro-lyase (MNXR141_i), EC 2.3.1.85, 2.3.1.86, 4.2.1.58, 4.2.1.59, 4.2.1.60, 4.2.1.61
   H2O + trans-Dec-2-enoyl-[acp] <=> (3R)-3-Hydroxydecanoyl-[acyl-carrier protein]  (intracellular)
   Genes: L1224_00559
   KEGG R04535

15. (3R)-3-Hydroxyoctanoyl-[acyl-carrier-protein]:NADP+ oxidoreductase (MNXR196_i), EC 1.1.1.100, 2.3.1.85, 2.3.1.86
   H(+) + 3-Oxooctanoyl-[acp] + NADPH <=> (3R)-3-Hydroxyoctanoyl-[acyl-carrier protein] + NADP(+)  (intracellular)
   Genes: L1224_00242
   KEGG R04536

16. (3R)-3-Hydroxybutanoyl-[acyl-carrier-protein] hydro-lyase (MNXR152_i), EC 2.3.1.85, 2.3.1.86, 4.2.1.58, 4.2.1.59, 4.2.1.61
   H2O + trans-Oct-2-enoyl-[acp] <=> (3R)-3-Hydroxyoctanoyl-[acyl-carrier protein]  (intracellular)
   Genes: L1224_00559
   KEGG R04537

17. (3R)-3-Hydroxyhexanoyl-[acyl-carrier-protein]:NADP+ oxidoreductase (MNXR195_i), EC 1.1.1.100, 2.3.1.85, 2.3.1.86
   H(+) + 3-Oxohexanoyl-[acp] + NADPH <=> (R)-3-Hydroxyhexanoyl-[acp] + NADP(+)  (intracellular)
   Genes: L1224_00242
   KEGG R04953

18. (3R)-3-Hydroxybutanoyl-[acyl-carrier-protein] hydro-lyase (MNXR151_i), EC 2.3.1.85, 2.3.1.86, 4.2.1.58, 4.2.1.59
   H2O + trans-Hex-2-enoyl-[acp] <=> (R)-3-Hydroxyhexanoyl-[acp]  (intracellular)
   Genes: L1224_00559
   KEGG R04954

19. (3R)-3-Hydroxybutanoyl-[acyl-carrier protein]:NADP+ oxidoreductase (MNXR15709_i), EC 1.1.1.100, 2.3.1.85, 2.3.1.86
   H(+) + acetoacetyl-[acyl-carrier protein] + NADPH <=> NADP(+) + (3R)-3-Hydroxybutanoyl-[acyl-carrier protein]  (intracellular)
   Genes: L1224_00242
   KEGG R04533

20. (3R)-3-Hydroxybutanoyl-[acyl-carrier-protein] hydro-lyase (MNXR7646_i), EC 4.2.1.58, 4.2.1.59
   H2O + But-2-enoyl-[acyl-carrier protein] <=> (3R)-3-Hydroxybutanoyl-[acyl-carrier protein]  (intracellular)
   Genes: L1224_00559
   KEGG R04428

21. Tetradecanoyl-[acyl-carrier protein]:malonyl-CoA C-acyltransferase(decarboxylating, oxoacyl- and enoyl-reducing and thioester-hydrolysing) (MNXR1832_i), EC 1.3.1.10, 2.3.1.85
   H(+) + trans-Tetradec-2-enoyl-[acp] + NADPH <=> NADP(+) + myristoyl-[acyl-carrier protein]  (intracellular)
   Genes: L1224_00105
   KEGG R04967

22. Tetradecanoyl-[acyl-carrier protein]:malonyl-[acyl-carrier-protein] C-acyltransferase (decarboxylating) (MNXR36129_i), EC 2.3.1.179, 2.3.1.180, 2.3.1.41, 2.3.1.85, 2.3.1.86
   CO(2) + 3-oxopalmitoyl-[acyl-carrier protein] + holo-[acyl-carrier protein] <=> carboxyacetyl-[acyl-carrier protein] + myristoyl-[acyl-carrier protein]  (intracellular)
   Genes: L1224_00819
   KEGG R04968

23. Acyl-[acyl-carrier-protein]:malonyl-[acyl-carrier-protein] C-acyltransferase (decarboxylating) (MNXR36022_i), EC 2.3.1.179, 2.3.1.180, 2.3.1.41, 2.3.1.85, 2.3.1.86
   acetyl-[acyl-carrier protein] + carboxyacetyl-[acyl-carrier protein] <=> acetoacetyl-[acyl-carrier protein] + CO(2) + holo-[acyl-carrier protein]  (intracellular)
   Genes: L1224_00244 or L1224_00819
   KEGG R04355

24. acetyl-CoA:[acyl-carrier-protein] S-acetyltransferase (MNXR35617_i), EC 2.3.1.179, 2.3.1.180, 2.3.1.38, 2.3.1.41, 2.3.1.85, 2.3.1.86
   CoA + acetyl-[acyl-carrier protein] <=> acetyl-CoA(4-) + holo-[acyl-carrier protein]  (intracellular)
   Genes: L1224_00244 or MetaCyc_GJU4_863_MONOMER
   KEGG R01624

25. dodecanoyl-[acyl-carrier-protein]:malonyl-[acyl-carrier-protein] C-acyltransferase (decarboxylating) (MNXR54913_i), EC 2.3.1.179, 2.3.1.180, 2.3.1.41, 2.3.1.85, 2.3.1.86
   CO(2) + 3-Oxotetradecanoyl-[acp] + holo-[acyl-carrier protein] <=> carboxyacetyl-[acyl-carrier protein] + a dodecanoyl-[acp]  (intracellular)
   Genes: L1224_00819
   KEGG R04726

26. Dodecanoyl-[acyl-carrier protein]:malonyl-CoA C-acyltransferase(decarboxylating, oxoacyl- and enoyl-reducing) (MNXR55308_i), EC 1.3.1.9, 2.3.1.86
   H(+) + NADH(2-) + trans-Dodec-2-enoyl-[acp] <=> a dodecanoyl-[acp] + NAD(+)  (intracellular)
   Genes: L1224_00105
   KEGG R04724

27. Dodecanoyl-[acyl-carrier protein]: malonyl-CoA C-acyltransferase(decarboxylating, oxoacyl- and enoyl-reducing and thioester-hydrolysing) (MNXR55309_i), EC 1.3.1.10, 2.3.1.85
   H(+) + trans-Dodec-2-enoyl-[acp] + NADPH <=> NADP(+) + a dodecanoyl-[acp]  (intracellular)
   Genes: L1224_00105
   KEGG R04725

28. Dodecanoyl-[acyl-carrier-protein] hydrolase (MNXR36855_i), EC 3.1.2.14, 3.1.2.21
   H2O + a dodecanoyl-[acp] <=> H(+) + laurate + holo-[acyl-carrier protein]  (intracellular)
   KEGG R04014

29. Decanoyl-[acyl-carrier protein]:malonyl-[acyl-carrier-protein] C-acyltransferase (decarboxylating) (MNXR36128_i), EC 2.3.1.179, 2.3.1.180, 2.3.1.41, 2.3.1.85, 2.3.1.86
   CO(2) + 3-Oxododecanoyl-[acp] + holo-[acyl-carrier protein] <=> decanoyl-[acyl-carrier protein] + carboxyacetyl-[acyl-carrier protein]  (intracellular)
   Genes: L1224_00819
   KEGG R04963

30. Decanoyl-[acyl-carrier protein]:malonyl-CoA C-acyltransferase(decarboxylating, oxoacyl- and enoyl-reducing) (MNXR1825_i), EC 1.3.1.9, 2.3.1.86
   H(+) + NADH(2-) + trans-Dec-2-enoyl-[acp] <=> decanoyl-[acyl-carrier protein] + NAD(+)  (intracellular)
   Genes: L1224_00105
   KEGG R04961

31. Decanoyl-[acyl-carrier protein]:malonyl-CoA C-acyltransferase(decarboxylating, oxoacyl- and enoyl-reducing and thioester-hydrolysing) (MNXR1826_i), EC 1.3.1.10, 2.3.1.85
   H(+) + trans-Dec-2-enoyl-[acp] + NADPH <=> decanoyl-[acyl-carrier protein] + NADP(+)  (intracellular)
   Genes: L1224_00105
   KEGG R04962

32. Octanoyl-[acyl-carrier protein]:malonyl-CoA C-acyltransferase(decarboxylating, oxoacyl- and enoyl-reducing and thioester-hydrolysing) (MNXR1848_i), EC 1.3.1.10, 2.3.1.85
   H(+) + trans-Oct-2-enoyl-[acp] + NADPH <=> NADP(+) + octanoyl-[acyl-carrier protein]  (intracellular)
   Genes: L1224_00105
   KEGG R04959

33. Hexanoyl-[acyl-carrier protein]:oxoacyl- and enoyl-reducing and thioester-hydrolysing) (MNXR1846_i), EC 1.3.1.10, 2.3.1.85
   H(+) + trans-Hex-2-enoyl-[acp] + NADPH <=> Hexanoyl-[acp] + NADP(+)  (intracellular)
   Genes: L1224_00105
   KEGG R04956

34. hexanoyl-[acyl-carrier protein]:malonyl-[acyl-carrier-protein] C-acyltransferase (decarboxylating) (MNXR36126_i), EC 2.3.1.179, 2.3.1.180, 2.3.1.41, 2.3.1.85, 2.3.1.86
   CO(2) + 3-Oxooctanoyl-[acp] + holo-[acyl-carrier protein] <=> carboxyacetyl-[acyl-carrier protein] + Hexanoyl-[acp]  (intracellular)
   Genes: L1224_00819
   KEGG R04957

35. Hexanoyl-[acyl-carrier protein]:malonyl-CoA C-acyltransferase(decarboxylating, oxoacyl- and enoyl-reducing) (MNXR1845_i), EC 1.3.1.9, 2.3.1.86
   H(+) + NADH(2-) + trans-Hex-2-enoyl-[acp] <=> Hexanoyl-[acp] + NAD(+)  (intracellular)
   Genes: L1224_00105
   KEGG R04955

36. Tetradecanoyl-[acyl-carrier protein]:malonyl-CoA C-acyltransferase(decarboxylating, oxoacyl- and enoyl-reducing) (MNXR1831_i), EC 1.3.1.9, 2.3.1.86
   H(+) + NADH(2-) + trans-Tetradec-2-enoyl-[acp] <=> myristoyl-[acyl-carrier protein] + NAD(+)  (intracellular)
   Genes: L1224_00105
   KEGG R04966

37. Octanoyl-[acyl-carrier protein]:malonyl-CoA C-acyltransferase(decarboxylating, oxoacyl- and enoyl-reducing) (MNXR1847_i), EC 1.3.1.9, 2.3.1.86
   H(+) + NADH(2-) + trans-Oct-2-enoyl-[acp] <=> NAD(+) + octanoyl-[acyl-carrier protein]  (intracellular)
   Genes: L1224_00105
   KEGG R04958

38. Butyryl-[acyl-carrier protein]:malonyl-CoA C-acyltransferase(decarboxylating, oxoacyl- and enoyl-reducing) (MNXR1843_i), EC 1.3.1.9, 2.3.1.86
   H(+) + NADH(2-) + But-2-enoyl-[acyl-carrier protein] <=> Butyryl-[acp] + NAD(+)  (intracellular)
   Genes: L1224_00105
   KEGG R04429

39. butyryl-[acyl-carrier protein]:malonyl-[acyl-carrier-protein] C-acyltransferase (decarboxylating) (MNXR36125_i), EC 2.3.1.179, 2.3.1.180, 2.3.1.41, 2.3.1.85, 2.3.1.86
   CO(2) + 3-Oxohexanoyl-[acp] + holo-[acyl-carrier protein] <=> carboxyacetyl-[acyl-carrier protein] + Butyryl-[acp]  (intracellular)
   Genes: L1224_00819
   KEGG R04952

40. Butyryl-[acyl-carrier protein]:malonyl-CoA C-acyltransferase(decarboxylating, oxoacyl- and enoyl-reducing and thioester-hydrolysing) (MNXR1844_i), EC 1.3.1.10
   H(+) + But-2-enoyl-[acyl-carrier protein] + NADPH <=> Butyryl-[acp] + NADP(+)  (intracellular)
   Genes: L1224_00105
   KEGG R04430

41. Octanoyl-[acyl-carrier protein]:malonyl-[acyl-carrier-protein] C-acyltransferase (decarboxylating) (MNXR36127_i), EC 2.3.1.179, 2.3.1.180, 2.3.1.41, 2.3.1.85, 2.3.1.86
   CO(2) + 3-Oxodecanoyl-[acp] + holo-[acyl-carrier protein] <=> carboxyacetyl-[acyl-carrier protein] + octanoyl-[acyl-carrier protein]  (intracellular)
   Genes: L1224_00819
   KEGG R04960

42. Malonyl-CoA:[acyl-carrier-protein] S-malonyltransferase (MNXR35619_i), EC 2.3.1.0, 2.3.1.39, 2.3.1.85, 2.3.1.86
   CoA + carboxyacetyl-[acyl-carrier protein] <=> malonyl-CoA(5-) + holo-[acyl-carrier protein]  (intracellular)
   Genes: L1224_00243
   KEGG R01626

43. Acetyl-CoA:carbon-dioxide ligase (ADP-forming) (MNXR358_i), EC 6.4.1.2
   H(+) + malonyl-CoA(5-) + ADP + phosphate <=> acetyl-CoA(4-) + ATP + bicarbonate  (intracellular)
   Genes: L1224_00125 or L1224_00126 or L1224_00270 or L1224_00298
   KEGG R00742

Genes: L1224_00105, L1224_00559, L1224_00819, L1224_00242, L1224_00244, MetaCyc_GJU4_863_MONOMER, L1224_00243, L1224_00125, L1224_00126, L1224_00270, L1224_00298